Fatty acid degradation in Fervidobacterium pennivorans (strain DSM 9078 / Ven5)
Subsystem of Path2Models BMID000000141569, a genome-scale metabolic model of Fervidobacterium pennivorans (strain DSM 9078 / Ven5). It holds 2 reactions and 1 gene.
The model assigns no subsystems; reactions are grouped by the KEGG pathway of their KEGG reaction, so a group may be only a fragment of its pathway. Arrows are two-way because the pipeline did not curate directions.

reaction | equation | compartment | EC | gene rule | PMID
MNXR343_i: butanoyl-CoA:acetyl-CoA C-butanoyltransferase | CoA + 3-oxohexanoyl-CoA <-> acetyl-CoA(4-) + butanoyl-CoA | intracellular | 2.3.1.155, 2.3.1.16, 2.3.1.9 | Ferpe_0219 | -
MNXR341_i: Acetyl-CoA:acetyl-CoA C-acetyltransferase | CoA + acetoacetyl-CoA(4-) <-> 2 acetyl-CoA(4-) | intracellular | 2.3.1.16, 2.3.1.9 | Ferpe_0219 | -